One subsystem of filtered-Reactions.tbl (DriesClose/Validation-PaRMMoSaHN), a genome-scale metabolic model of an organism or community that the file does not name: 12 reactions and 6 genes.

reaction | equation | compartment | EC | gene rule | PMID
D-Fructose-1,6-bisphosphate 1-phosphohydrolase | H2O + D-fructose-1,6-bisphosphate → Phosphate + D-fructose-6-phosphate | cytosol | 3.1.3.11 | KMAKEL_03050 | -
D-fructose-1,6-bisphosphate D-glyceraldehyde-3-phosphate-lyase (glycerone-phosphate-forming) | D-fructose-1,6-bisphosphate ⇌ Glycerone-phosphate + Glyceraldehyde3-phosphate | cytosol | 4.1.2.13, 4.1.2.7 | KMAKEL_03410 | -
D-glyceraldehyde-3-phosphate aldose-ketose-isomerase | Glyceraldehyde3-phosphate ⇌ Glycerone-phosphate | cytosol | 5.3.1.1 | KMAKEL_15715 | -
Sedoheptulose 1,7-bisphosphate D-glyceraldehyde-3-phosphate-lyase | Sedoheptulose 1,7-bisphosphate ⇌ Glycerone-phosphate + D-Erythrose4-phosphate | cytosol | 4.1.2.13, 4.1.2.7 | KMAKEL_03410 | -
D-Fructose 1-phosphate D-glyceraldehyde-3-phosphate-lyase | D-fructose-1-phosphate ⇌ Glycerone-phosphate + D-Glyceraldehyde | cytosol | 4.1.2.13, 4.1.2.7 | KMAKEL_03410 | -
beta-D-fructose-1,6-bisphosphate D-glyceraldehyde-3-phosphate-lyase (glycerone-phosphate-forming) | 1,6-di-O-phosphonato-beta-D-fructofuranose ⇌ Glycerone-phosphate + Glyceraldehyde3-phosphate | cytosol | 4.1.2.13, 4.1.2.7 | KMAKEL_03410 | -
ATP:3-phospho-D-glycerate 1-phosphotransferase | ATP + 3-Phosphoglycerate ⇌ ADP + 1,3-Bisphospho-D-glycerate | cytosol | 2.7.2.3 | KMAKEL_15710 | -
D-Glyceraldehyde-3-phosphate:NADP+ oxidoreductase(phosphorylating) | H+ + NADPH + 1,3-Bisphospho-D-glycerate → Phosphate + NADP + Glyceraldehyde3-phosphate | cytosol | 1.2.1.13 | KMAKEL_15705 | -
D-Ribulose-5-phosphate 3-epimerase | D-Ribulose5-phosphate ⇌ D-Xylulose5-phosphate | cytosol | 5.1.3.1 | KMAKEL_12820 | -
beta-D-Fructose 1,6-bisphosphate 1-phosphohydrolase | H2O + 1,6-di-O-phosphonato-beta-D-fructofuranose → Phosphate + 6-O-phosphonato-beta-D-fructofuranose | cytosol | 3.1.3.11 | KMAKEL_03050 | -
Fructose-bisphosphatase | H2O + 1,6-di-O-phosphonato-beta-D-fructofuranose → Phosphate + D-fructose-6-phosphate | cytosol | 3.1.3.11 | KMAKEL_03050 | -
Ribulose Phosphate 3 Epimerase | L-ribulose-5-phosphate ⇌ L-Xylulose 5-phosphate | cytosol | 5.1.3.1 | KMAKEL_12820 | -

Genes: KMAKEL_03050, KMAKEL_15715, KMAKEL_15705, KMAKEL_03410, KMAKEL_15710, KMAKEL_12820

Subsystem: Calvin-Benson-Bassham cycle